One subsystem of Stanieria-Cyanosphaera (paromita98/RECONSTRUCTION-OF-GENOME-SCALE-METABOLIC-MODEL), a genome-scale metabolic model of Stanieria cyanosphaera: 16 reactions and 1 gene.

1. UTP:alpha-D-glucose-1-phosphate uridylyltransferase, EC 2.7.7.64, 2.7.7.9
   UTP + Glucose-1-phosphate <-> PPi + UDP-glucose  (cytosol)

2. CTP:phosphatidate cytidyltransferase, EC 2.7.7.41
   CTP + 1,2-diacyl-sn-glycerol 3-phosphate <-> PPi + H+ + CDP-diacylglycerol  (cytosol)
   Genes: NC_019748_1_1000945_1000130

3. CDP-diacylglycerol synthetase (n-C12:0), EC 2.7.7.41
   CTP + 1,2-didodecanoyl-sn-glycerol 3-phosphate -> PPi + H+ + CDP-1,2-didodecanoylglycerol  (cytosol)
   Genes: NC_019748_1_1000945_1000130

4. CDP-diacylglycerol synthetase (n-C14:0), EC 2.7.7.41
   CTP + 1,2-ditetradecanoyl-sn-glycerol 3-phosphate -> PPi + H+ + CDP-1,2-ditetradecanoylglycerol  (cytosol)
   Genes: NC_019748_1_1000945_1000130

5. CDP-diacylglycerol synthetase (n-C14:1), EC 2.7.7.41
   CTP + 1,2-ditetradec-7-enoyl-sn-glycerol 3-phosphate -> PPi + H+ + CDP-1,2-ditetradec-7-enoylglycerol  (cytosol)
   Genes: NC_019748_1_1000945_1000130

6. CDP-diacylglycerol synthetase (n-C16:0), EC 2.7.7.41
   CTP + 1,2-dihexadecanoyl-sn-glycerol 3-phosphate -> PPi + H+ + CDP-1,2-dihexadecanoylglycerol  (cytosol)
   Genes: NC_019748_1_1000945_1000130

7. CDP-diacylglycerol synthetase (n-C16:1), EC 2.7.7.41
   CTP + 1,2-dihexadec-9-enoyl-sn-glycerol 3-phosphate -> PPi + H+ + CDP-1,2-dihexadec-9-enoylglycerol  (cytosol)
   Genes: NC_019748_1_1000945_1000130

8. CDP-diacylglycerol synthetase (n-C18:0), EC 2.7.7.41
   CTP + 1,2-dioctadecanoyl-sn-glycerol 3-phosphate -> PPi + H+ + CDP-1,2-dioctadecanoylglycerol  (cytosol)
   Genes: NC_019748_1_1000945_1000130

9. CDP-diacylglycerol synthetase (n-C18:1), EC 2.7.7.41
   CTP + 1,2-dioctadec-11-enoyl-sn-glycerol 3-phosphate -> PPi + H+ + CDP-1,2-dioctadec-11-enoylglycerol  (cytosol)
   Genes: NC_019748_1_1000945_1000130

10. isoheptadecanoyl-phosphatidate cytidylyltransferase, EC 2.7.7.41
   CTP + 1,2-diisoheptadecanoyl-sn-glycerol 3-phosphate <-> PPi + H+ + CDP-1,2-diisoheptadecanoylglycerol  (cytosol)
   Genes: NC_019748_1_1000945_1000130

11. anteisoheptadecanoyl-phosphatidate cytidylyltransferase, EC 2.7.7.41
   CTP + 1,2-dianteisoheptadecanoyl-sn-glycerol 3-phosphate <-> PPi + H+ + CDP-1,2-dianteisoheptadecanoylglycerol  (cytosol)
   Genes: NC_019748_1_1000945_1000130

12. isotetradecanoyl-phosphatidate cytidylyltransferase, EC 2.7.7.41
   CTP + 1,2-diisotetradecanoyl-sn-glycerol 3-phosphate <-> PPi + H+ + CDP-1,2-diisotetradecanoylglycerol  (cytosol)
   Genes: NC_019748_1_1000945_1000130

13. isopentadecanoyl-phosphatidate cytidylyltransferase, EC 2.7.7.41
   CTP + 1,2-diisopentadecanoyl-sn-glycerol 3-phosphate <-> PPi + H+ + CDP-1,2-diisopentadecanoylglycerol  (cytosol)
   Genes: NC_019748_1_1000945_1000130

14. anteisopentadecanoyl-phosphatidate cytidylyltransferase, EC 2.7.7.41
   CTP + 1,2-dianteisopentadecanoyl-sn-glycerol 3-phosphate <-> PPi + H+ + CDP-1,2-dianteisopentadecanoylglycerol  (cytosol)
   Genes: NC_019748_1_1000945_1000130

15. isohexadecanoyl-phosphatidate cytidylyltransferase, EC 2.7.7.41
   CTP + 1,2-diisohexadecanoyl-sn-glycerol 3-phosphate <-> PPi + H+ + CDP-1,2-diisohexadecanoylglycerol  (cytosol)
   Genes: NC_019748_1_1000945_1000130

16. CDP-2-O-(3'-hydroxy)geranyl-3-O-geranyl-sn-glycerol synthase, EC 2.7.7.41
   CTP + 2-O-(3’-hydroxy)geranyl-3-O-geranyl-sn-glycerol -> PPi + CDP-2-O-(3’-hydroxy)geranyl-3-O-geranyl-sn-glycerol  (cytosol)
   Genes: NC_019748_1_1000945_1000130

Subsystem: type I lipoteichoic acid biosynthesis (S. aureus)